One subsystem of Mycobacterium_fortuitum_subsp_fortuitum_DSM_46621 (opencobra/cobratoolbox), a genome-scale metabolic model of Mycolicibacterium fortuitum: 12 reactions and 28 genes.

1. 3, 4-Dihydroxyphenylethyleneglycol:NAD+ Oxidoreductase, EC 1.1.1.1
   3,4-Dihydroxymandelaldehyde + proton + Nicotinamide adenine dinucleotide - reduced ⇌ 3,4-Dihydroxyphenylethyleneglycol + Nicotinamide adenine dinucleotide  (cytosol)
   Genes: g.25575.CDS.280 or g.25575.CDS.3131 or g.25575.CDS.508 or g.25575.CDS.327 or g.25575.CDS.4726 or g.25575.CDS.5843 or g.25575.CDS.74 or g.25575.CDS.938 or g.25575.CDS.5038 or g.25575.CDS.5985 or g.25575.CDS.194 or g.25575.CDS.372 or g.25575.CDS.1018 or g.25575.CDS.1302 or g.25575.CDS.2424 or g.25575.CDS.2960 or g.25575.CDS.5086 or g.25575.CDS.1100

2. 3-Hydroxy-L-Tyrosine Carboxy-Lyase, EC 4.1.1.28
   L-dopa + proton → carbon dioxide + dopaminium(1+)  (cytosol)
   Genes: g.25575.CDS.1220 or g.25575.CDS.1205

3. 3-Hydroxyphenylacetate,NADH:oxygen oxidoreductase (3-hydroxylating)
   3-Hydroxyphenylacetate + proton + Nicotinamide adenine dinucleotide - reduced + O2 → (3,4-dihydroxyphenyl)acetate + Water + Nicotinamide adenine dinucleotide  (cytosol)
   Genes: g.25575.CDS.3325

4. 4-hydroxyphenylacetate,nadh[c]:oxygen oxidoreductase (3-hydroxylating)
   4-hydroxyphenylacetate + proton + Nicotinamide adenine dinucleotide - reduced + O2 → (3,4-dihydroxyphenyl)acetate + Water + Nicotinamide adenine dinucleotide  (cytosol)
   Genes: g.25575.CDS.3325

5. 5 carboxy 2 oxohept 3 enedioate decarboxylation
   5-Carboxy-2-oxohept-3-enedioate + proton → 2-Hydroxyhepta-2-4-dienedioate + carbon dioxide  (cytosol)
   Genes: g.25575.CDS.1808

6. 2-hydroxyhepta-2,4-diene-1,7-dioate isomerase
   2-Hydroxyhepta-2-4-dienedioate ⇌ 2-Oxohept-3-ene-1,7-dioate  (cytosol)
   Genes: g.25575.CDS.1808

7. Homogentisate:Oxygen 1, 2-Oxidoreductase (Decyclizing), EC 1.13.11.5
   homogentisate + O2 → 4-maleylacetoacetate + proton  (cytosol)
   Genes: g.25575.CDS.5609

8. Arogenate dehydrogenase (NAD+)
   L-Arogenate + Nicotinamide adenine dinucleotide ⇌ carbon dioxide + Nicotinamide adenine dinucleotide - reduced + L-tyrosine  (cytosol)
   Genes: 1214102.3.peg.3471

9. Arogenate dehydrogenase (NADP+)
   L-Arogenate + Nicotinamide adenine dinucleotide phosphate ⇌ carbon dioxide + Nicotinamide adenine dinucleotide phosphate - reduced + L-tyrosine  (cytosol)
   Genes: g.25575.CDS.3591

10. L-Tyrosine Carboxy-Lyase, EC 4.1.1.25, 4.1.1.28
   proton + L-tyrosine → carbon dioxide + tyraminium  (cytosol)
   Genes: g.25575.CDS.1220 or g.25575.CDS.1205

11. Tyramine:Oxygen Oxidoreductase (Deaminating) (Flavin-Containing) (Cytosol), EC 1.4.3.21, 1.4.3.22, 1.4.3.4
   Water + O2 + tyraminium → (4-hydroxyphenyl)acetaldehyde + Hydrogen peroxide + Ammonium  (cytosol)
   Genes: g.25575.CDS.6062

12. Tyrosine Transaminase, EC 2.6.1.1, 2.6.1.5, 2.6.1.57
   2-Oxoglutarate + L-tyrosine ⇌ 3-(4-hydroxyphenyl)pyruvate + L-glutamate(1-)  (cytosol)
   Genes: 1214102.3.peg.4960 or 1214102.3.peg.5389

Genes: g.25575.CDS.280, g.25575.CDS.3131, g.25575.CDS.508, g.25575.CDS.327, g.25575.CDS.4726, g.25575.CDS.5843, g.25575.CDS.74, g.25575.CDS.938, g.25575.CDS.5038, g.25575.CDS.5985, g.25575.CDS.194, g.25575.CDS.372, g.25575.CDS.1018, g.25575.CDS.1302, g.25575.CDS.2424, g.25575.CDS.2960, g.25575.CDS.5086, g.25575.CDS.1100, g.25575.CDS.1220, g.25575.CDS.1205, g.25575.CDS.3325, g.25575.CDS.1808, g.25575.CDS.5609, 1214102.3.peg.3471, g.25575.CDS.3591, g.25575.CDS.6062, 1214102.3.peg.4960, 1214102.3.peg.5389

Subsystem: Tyrosine metabolism